# Cardiolipin Biosynthesis CL(14:0/14:0/20:0/20:3(5Z,8Z,11Z)) (SMP0082774, PW083792)

Organism: Caenorhabditis elegans
Category: Metabolic

## Summary
Cardiolipin (CL) is an important component of the inner mitochondrial membrane where it constitutes about 20% of the total lipid composition. It is essential for the optimal function of numerous enzymes that are involved in mitochondrial energy metabolism (Wikipedia). Cardiolipin biosynthesis occurs mainly in the mitochondria, but there also exists an alternative synthesis route for CDP-diacylglycerol that takes place in the endoplasmic reticulum. This second route may supplement this pathway. All membrane-localized enzymes are coloured dark green in the image. First, dihydroxyacetone phosphate (or glycerone phosphate) from glycolysis is used by the cytosolic enzyme glycerol-3-phosphate dehydrogenase [NAD(+)] to synthesize sn-glycerol 3-phosphate. Second, the mitochondrial outer membrane enzyme glycerol-3-phosphate acyltransferase esterifies an acyl-group to the sn-1 position of sn-glycerol 3-phosphate to form 1-acyl-sn-glycerol 3-phosphate (lysophosphatidic acid or LPA). Third, the enzyme 1-acyl-sn-glycerol-3-phosphate acyltransferase converts LPA into phosphatidic acid (PA or 1,2-diacyl-sn-glycerol 3-phosphate) by esterifying an acyl-group to the sn-2 position of the glycerol backbone. PA is then transferred to the inner mitochondrial membrane to continue cardiolipin synthesis. Fourth, magnesium-dependent phosphatidate cytidylyltransferase catalyzes the conversion of PA into CDP-diacylglycerol. Fifth, CDP-diacylglycerol--glycerol-3-phosphate 3-phosphatidyltransferase synthesizes phosphatidylglycerophosphate (PGP). Sixth, phosphatidylglycerophosphatase and protein-tyrosine phosphatase dephosphorylates PGP to form phosphatidylglycerol (PG). Last, cardiolipin synthase catalyzes the synthesis of cardiolipin by transferring a phosphatidyl group from a second CDP-diacylglycerol to PG.

## Proteins
Probable glycerol-3-phosphate dehydrogenase 2 (gpdh-2, P34517); Probable cardiolipin synthase (CMP-forming) (crls-1, O01916); Uncharacterized protein (F13D11.3, Q19388); CDP-diacylglycerol--glycerol-3-phosphate 3-phosphatidyltransferase (pgs-1, Q9BL79); Phosphatidate cytidylyltransferase (cdgs-1, P53439); Putative 1-acyl-sn-glycerol-3-phosphate acyltransferase acl-1 (acl-1, Q93841); Probable glycerol-3-phosphate acyltransferase, mitochondrial (acl-6, Q22949)

## Metabolites
CDP-DG(14:0/14:0); CDP-DG(20:0/20:3(5Z,8Z,11Z)); CL(14:0/14:0/20:0/20:3(5Z,8Z,11Z)); Coenzyme A; Cytidine monophosphate; Cytidine triphosphate; Dihydroxyacetone phosphate; Glycerol 3-phosphate; Hydrogen Ion; LPA(14:0/0:0); NAD; NADH; PA(14:0/14:0); PG(14:0/14:0); PGP(14:0/14:0); Phosphate; Pyrophosphate; Tetradecanoyl-CoA; Water

## Steps
1. NADH + Dihydroxyacetone phosphate + Hydrogen Ion => NAD + Glycerol 3-phosphate; catalysed by Glycerol-3-phosphate dehydrogenase [NAD(+)], cytoplasmic (gpdh-2)
2. Tetradecanoyl-CoA + Glycerol 3-phosphate => Coenzyme A + LPA(14:0/0:0); catalysed by Probable glycerol-3-phosphate acyltransferase, mitochondrial (acl-6)
3. LPA(14:0/0:0) + Tetradecanoyl-CoA => Coenzyme A + PA(14:0/14:0); catalysed by Putative 1-acyl-sn-glycerol-3-phosphate acyltransferase acl-1 (acl-1)
4. Transport: PA(14:0/14:0) [Mitochondrial Outer Membrane] => PA(14:0/14:0) [Mitochondrial Inner Membrane]
5. PA(14:0/14:0) + Cytidine triphosphate => CDP-DG(14:0/14:0) + Pyrophosphate; catalysed by Phosphatidate cytidylyltransferase (cdgs-1); EC 2.7.7.41
6. CDP-DG(14:0/14:0) + Glycerol 3-phosphate => Cytidine monophosphate + PGP(14:0/14:0); catalysed by CDP-diacylglycerol--glycerol-3-phosphate 3-phosphatidyltransferase (pgs-1); EC 2.7.8.5
7. Water + PGP(14:0/14:0) => PG(14:0/14:0) + Phosphate; catalysed by Uncharacterized protein (F13D11.3)
8. PG(14:0/14:0) + CDP-DG(20:0/20:3(5Z,8Z,11Z)) => Cytidine monophosphate + CL(14:0/14:0/20:0/20:3(5Z,8Z,11Z)); catalysed by Probable cardiolipin synthase (CMP-forming) (crls-1)

## Linked pathways
Glycolysis via Dihydroxyacetone phosphate